beta-Alanine metabolism in Nitrobacter winogradskyi
Subsystem of Nitrobacter_winogradskyi_Nb-255_SEED_model (chaplenf/microBiome-v3.4), a genome-scale metabolic model of Nitrobacter winogradskyi. It holds 5 reactions and 3 genes.
The model file names no subsystems; reactions are grouped by the subsystem or pathway that their identifiers have in BiGG, VMH, KEGG or MetaCyc, so a group may be only a fragment of its pathway.

1. 3-Oxopropanoate:NADP+ oxidoreductase (decarboxylating,, EC 1.2.1.18
   NADP + CoA + 3-Oxopropanoate => NADPH + CO2 + Acetyl-CoA  (cytosol)

2. L-Alanine:3-oxopropanoate aminotransferase, EC 2.6.1.18
   L-Alanine + 3-Oxopropanoate <=> Pyruvate + beta-Alanine  (cytosol)

3. (R)-Pantoate:beta-alanine ligase (AMP-forming), EC 6.3.2.1
   ATP + beta-Alanine + Pantoate => PPi + AMP + PAN  (cytosol)
   Genes: peg.1363

4. L-Aspartate 1-carboxy-lyase, EC 4.1.1.11
   L-Aspartate + H+ => CO2 + beta-Alanine  (cytosol)
   Genes: GAP_FILLING

5. 3-Oxopropanoate:NAD+ oxidoreductase (decarboxylating,, EC 1.2.1.18
   NAD + CoA + 3-Oxopropanoate => NADH + CO2 + Acetyl-CoA  (cytosol)
   Genes: peg.1914

Genes: GAP_FILLING, peg.1363, peg.1914